Histidine metabolism in Campylobacter jejuni subsp jejuni 110 21
Subsystem of AGORA2 Campylobacter jejuni subsp jejuni 110 21, a genome-scale metabolic model of Campylobacter jejuni subsp jejuni 110 21, version 2.01. It holds 15 reactions and 15 genes.

1. ATP phosphoribosyltransferase, EC 2.4.2.17
   ATP + 5-Phospho-alpha-D-ribose 1-diphosphate -> Diphosphate + 1-(5-Phosphoribosyl)-ATP  (cytosol)
   Genes: 889214.3.1307_1.peg

2. phosphoribosyl-ATP pyrophosphatase, EC 3.6.1.31
   H2O + 1-(5-Phosphoribosyl)-ATP -> H+ + Diphosphate + 1-(5-Phosphoribosyl)-AMP  (cytosol)
   Genes: 889214.3.1300_5_4.peg

3. phosphoribosyl-AMP cyclohydrolase, EC 3.5.4.19
   H2O + 1-(5-Phosphoribosyl)-AMP -> 1-(5-Phosphoribosyl)-5-[(5-phosphoribosylamino)methylideneamino]imidazole-4-carboxamide  (cytosol)
   Genes: 889214.3.1300_5_4.peg

4. 1-(5-phosphoribosyl)-5-[(5-phosphoribosylamino)methylideneamino)imidazole-4-carboxamide isomerase, EC 5.3.1.16
   1-(5-Phosphoribosyl)-5-[(5-phosphoribosylamino)methylideneamino]imidazole-4-carboxamide <-> 5-[(5-phospho-1-deoxyribulos-1-ylamino)methylideneamino]-1-(5-phosphoribosyl)imidazole-4-carboxamide  (cytosol)
   Genes: 889214.3.1303_6.peg

5. Imidazole-glycerol-3-phosphate synthase, EC 2.4.2.-
   L-glutamine + 5-[(5-phospho-1-deoxyribulos-1-ylamino)methylideneamino]-1-(5-phosphoribosyl)imidazole-4-carboxamide -> 5-Amino-1-(5-Phospho-D-ribosyl)imidazole-4-carboxamide + D-erythro-1-(Imidazol-4-yl)glycerol 3-phosphate + L-glutamate + H+  (cytosol)
   Genes: 889214.3.1597_7.peg

6. imidazoleglycerol-phosphate dehydratase, EC 4.2.1.19
   D-erythro-1-(Imidazol-4-yl)glycerol 3-phosphate -> H2O + 3-(Imidazol-4-yl)-2-oxopropyl phosphate  (cytosol)
   Genes: 889214.3.1305_11_8.peg

7. Histidinol-phosphate aminotransferase (EC 2.6.1.9)
   2-Oxoglutarate + L-Histidinol phosphate <-> L-glutamate + 3-(Imidazol-4-yl)-2-oxopropyl phosphate  (cytosol)
   Genes: 889214.3.1659_9.peg or 889214.3.1660_9.peg or 889214.3.586_9.peg

8. formimidoylglutamase, EC 3.5.3.8
   N-Formimidoyl-L-glutamate + H2O + H+ -> Formamide + L-glutamate  (cytosol)
   Genes: CJE3_RS01280

9. histidinol-phosphatase, EC 3.1.3.15
   H2O + L-Histidinol phosphate -> L-Histidinol + phosphate  (cytosol)
   Genes: 889214.3.1305_11_8.peg

10. histidinol dehydrogenase, EC 1.1.1.23
   H2O + L-Histidinol + 2 NAD+ -> 3 H+ + L-histidine + 2 NADH  (cytosol)
   Genes: 889214.3.1306_15.peg

11. L-histidinol:NAD+ oxidoreductase
   L-Histidinol + NAD+ <-> H+ + L-Histidinal + NADH  (cytosol)
   Genes: (WP_002858444.1 or CJE3_RS01955) or (WP_002858444.1 or CJE3_RS01955)

12. L-histidinal:NAD+ oxidoreductase
   H2O + L-Histidinal + NAD+ -> 2 H+ + L-histidine + NADH  (cytosol)
   Genes: (CJE3_RS01955 or WP_002858444.1) or (WP_002858444.1 or CJE3_RS01955)

13. Imidazole Acetaldeyde Dehydrogenase, EC 1.2.1.3
   H2O + imidazole-4-acetaldehyde + NAD+ -> 2 H+ + imidazol-4-ylacetate + NADH  (cytosol)
   Genes: WP_002823713.1

14. iad[c] amidohydrolase, EC 3.5.1.4
   H2O + Indole-3-acetamide -> indole-3-acetate + Ammonium  (cytosol)
   Genes: CJE3_RS01250

15. N-Formyl-L-aspartate amidohydrolase
   H2O + N-Formyl-L-aspartate <-> L-aspartate + Formate  (cytosol)
   Genes: CJE3_RS02730

Genes: 889214.3.1307_1.peg, CJE3_RS01280, 889214.3.1306_15.peg, WP_002858444.1, CJE3_RS01955, 889214.3.1305_11_8.peg, 889214.3.1659_9.peg, 889214.3.1660_9.peg, 889214.3.586_9.peg, 889214.3.1597_7.peg, WP_002823713.1, CJE3_RS01250, CJE3_RS02730, 889214.3.1300_5_4.peg, 889214.3.1303_6.peg